Lactobacillus backii strain TMW 1.1992 (Tjmoutinho/Lactobacillus): Reactions with no subsystem (part 2 of 2)
Organism: Loigolactobacillus backii
263 reactions and 208 genes.

131. 6-methyl-octanoyl-ACP:malonyl-[acyl-carrier-protein] C-acyltransferase (decarboxylating), EC 2.3.1.0
   Malonyl-acyl-carrierprotein- + 6-methyl-octanoyl-ACP -> CO2 + ACP + 8-methyl-3-oxo-decanoyl-ACP  (cytosol)
   Genes: (375175_._22_._peg_._1530 or 375175_._22_._peg_._2601) and 375175_._22_._peg_._2542

132. 8-methyl-3-oxo-decanoyl-ACP:NADP+ oxidoreductase, EC 1.1.1.0
   NADPH + H+ + 8-methyl-3-oxo-decanoyl-ACP -> NADP + 8-methyl-3-hydroxy-decanoyl-ACP  (cytosol)

133. 8-methyl-3-hydroxy-decanoyl-ACP hydro-lyase, EC 4.2.1.0
   8-methyl-3-hydroxy-decanoyl-ACP -> H2O + 8-methyl-trans-dec-2-enoyl-ACP  (cytosol)

134. 8-methyl-trans-dec-2-enoyl-ACP:NAD+ oxidoreductase (A-specific), EC 1.3.1.0
   NADH + H+ + 8-methyl-trans-dec-2-enoyl-ACP -> NAD + 8-methyl-decanoyl-ACP  (cytosol)
   Genes: 375175_._22_._peg_._2549

135. 8-methyl-decanoyl-ACP:malonyl-[acyl-carrier-protein] C-acyltransferase (decarboxylating), EC 2.3.1.0
   Malonyl-acyl-carrierprotein- + 8-methyl-decanoyl-ACP -> CO2 + ACP + 10-methyl-3-oxo-dodecanoyl-ACP  (cytosol)
   Genes: (375175_._22_._peg_._1530 or 375175_._22_._peg_._2601) and 375175_._22_._peg_._2542

136. 10-methyl-3-oxo-dodecanoyl-ACP:NADP+ oxidoreductase, EC 1.1.1.0
   NADPH + H+ + 10-methyl-3-oxo-dodecanoyl-ACP -> NADP + 10-methyl-3-hydroxy-dodecanoyl-ACP  (cytosol)

137. 10-methyl-3-hydroxy-dodecanoyl-ACP hydro-lyase, EC 4.2.1.0
   10-methyl-3-hydroxy-dodecanoyl-ACP -> H2O + 10-methyl-trans-dodec-2-enoyl-ACP  (cytosol)

138. 10-methyl-trans-dodec-2-enoyl-ACP:NAD+ oxidoreductase (A-specific), EC 1.3.1.0
   NADH + H+ + 10-methyl-trans-dodec-2-enoyl-ACP -> NAD + 10-methyl-dodecanoyl-ACP  (cytosol)
   Genes: 375175_._22_._peg_._2549

139. 10-methyl-dodecanoyl-ACP:malonyl-[acyl-carrier-protein] C-acyltransferase (decarboxylating), EC 2.3.1.0
   Malonyl-acyl-carrierprotein- + 10-methyl-dodecanoyl-ACP -> CO2 + ACP + 12-methyl-3-oxo-tetra-decanoyl-ACP  (cytosol)
   Genes: (375175_._22_._peg_._1530 or 375175_._22_._peg_._2601) and 375175_._22_._peg_._2542

140. 12-methyl-3-oxo-tetra-decanoyl-ACP:NADP+ oxidoreductase, EC 1.1.1.0
   NADPH + H+ + 12-methyl-3-oxo-tetra-decanoyl-ACP -> NADP + 12-methyl-3-hydroxy-tetra-decanoyl-ACP  (cytosol)

141. 12-methyl-3-hydroxy-tetra-decanoyl-ACP hydro-lyase, EC 4.2.1.0
   12-methyl-3-hydroxy-tetra-decanoyl-ACP -> H2O + 12-methyl-trans-tetra-dec-2-enoyl-ACP  (cytosol)

142. 12-methyl-trans-tetra-dec-2-enoyl-ACP:NAD+ oxidoreductase (A-specific), EC 1.3.1.0
   NADH + H+ + 12-methyl-trans-tetra-dec-2-enoyl-ACP -> NAD + 12-methyl-tetra-decanoyl-ACP  (cytosol)
   Genes: 375175_._22_._peg_._2549

143. 12-methyl-tetra-decanoyl-ACP:malonyl-[acyl-carrier-protein] C-acyltransferase (decarboxylating), EC 2.3.1.0
   Malonyl-acyl-carrierprotein- + 12-methyl-tetra-decanoyl-ACP -> CO2 + ACP + 14-methyl-3-oxo-hexa-decanoyl-ACP  (cytosol)
   Genes: (375175_._22_._peg_._1530 or 375175_._22_._peg_._2601) and 375175_._22_._peg_._2542

144. 14-methyl-3-oxo-hexa-decanoyl-ACP:NADP+ oxidoreductase, EC 1.1.1.0
   NADPH + H+ + 14-methyl-3-oxo-hexa-decanoyl-ACP -> NADP + 14-methyl-3-hydroxy-hexa-decanoyl-ACP  (cytosol)

145. 14-methyl-3-hydroxy-hexa-decanoyl-ACP hydro-lyase, EC 4.2.1.0
   14-methyl-3-hydroxy-hexa-decanoyl-ACP -> H2O + 14-methyl-trans-hexa-dec-2-enoyl-ACP  (cytosol)

146. 14-methyl-trans-hexa-dec-2-enoyl-ACP:NAD+ oxidoreductase (A-specific), EC 1.3.1.0
   NADH + H+ + 14-methyl-trans-hexa-dec-2-enoyl-ACP -> NAD + 14-methyl-hexa-decanoyl-ACP  (cytosol)
   Genes: 375175_._22_._peg_._2549

147. DNA replication
   -> DNA replication  (cytosol)
   Genes: (375175_._22_._peg_._2094 or 375175_._22_._peg_._402 or 375175_._22_._peg_._771) and 375175_._22_._peg_._1022 and 375175_._22_._peg_._1023 and 375175_._22_._peg_._1030 and 375175_._22_._peg_._1151 and 375175_._22_._peg_._1169 and 375175_._22_._peg_._1256 and 375175_._22_._peg_._1472 and 375175_._22_._peg_._1480 and 375175_._22_._peg_._2096 and 375175_._22_._peg_._2097 and 375175_._22_._peg_._2100 and 375175_._22_._peg_._2101 and 375175_._22_._peg_._317 and 375175_._22_._peg_._721 and 375175_._22_._peg_._916 and 375175_._22_._peg_._925 and 375175_._22_._peg_._926 and 375175_._22_._peg_._935

148. ATP:guanidinoethyyl-methyl-phosphate phosphotransferase, EC 2.7.3.7
   ATP + Guanidinoethyl methyl phosphate <-> ADP + H+ + N'-Phosphoguanidinoethyl methyl phosphate  (cytosol)
   Genes: 375175_._22_._peg_._3

149. ATP:D-ribose-5-phosphate 1-phosphotransferase, EC 2.7.1.18
   ATP + H+ + ribose-5-phosphate <-> ADP + Ribose 1,5-bisphosphate  (cytosol)
   Genes: 375175_._22_._peg_._591

150. isopentadecanoyl-lipoteichoic acid synthesis (n=24), linked, glucose substituted, EC 2.4.1.52
   24 UDP-glucose + Isopentadecanoyllipoteichoic acid (n=24), linked, unsubstituted <-> 24 UDP + Isopentadecanoyllipoteichoic acid (n=24), linked, glucose substituted  (cytosol)
   Genes: 375175_._22_._peg_._1868 or 375175_._22_._peg_._1869 or 375175_._22_._peg_._209 or 375175_._22_._peg_._210

151. isohexadecanoyl-phosphatidate cytidylyltransferase, EC 2.7.7.41
   CTP + 1,2-diisohexadecanoyl-sn-glycerol 3-phosphate <-> PPi + H+ + CDP-1,2-diisohexadecanoylglycerol  (cytosol)
   Genes: 375175_._22_._peg_._838

152. rxn03463, EC 2.4.99.8
   CMP-N-acetylneuraminate + GT1a <-> CMP + H+ + GQ1  (cytosol)
   Genes: 375175_._22_._peg_._1178

153. ATP:nucleoside-phosphate phosphotransferase, EC 2.7.4.4
   ATP + Nucleoside phosphate <-> ADP + NDP  (cytosol)
   Genes: 375175_._22_._peg_._1172

154. myristoyl-lipoteichoic acid synthesis (n=24), unlinked, D-alanine substituted
   24 ATP + 24 D-Alanine + Myristoyllipoteichoic acid (n=24), linked, unsubstituted -> 24 PPi + 24 AMP + 50 H+ + Myristoyllipoteichoic acid (n=24), linked, D-alanine substituted  (cytosol)
   Genes: 375175_._22_._peg_._57

155. L-Serine hydro-lyase (adding homocysteine), EC 4.2.1.22
   L-Serine + Homocysteine <-> H2O + Cystathionine  (cytosol)
   Genes: 375175_._22_._peg_._2027 or 375175_._22_._peg_._2027

156. Methyltransferase, EC 2.1.1.-
   S-Adenosyl-homocysteine + H+ + 5-Methyltetrahydropteroyltri-L-glutamate <-> S-Adenosyl-L-methionine + Tetrahydropteroyltri-L-glutamate  (cytosol)
   Genes: 375175_._22_._peg_._1465 or 375175_._22_._peg_._2311

157. CDP-diacylglycerol synthetase (n-C14:1), EC 2.7.7.41
   CTP + 1,2-ditetradec-7-enoyl-sn-glycerol 3-phosphate <-> PPi + H+ + CDP-1,2-ditetradec-7-enoylglycerol  (cytosol)
   Genes: 375175_._22_._peg_._838

158. NADH dehydrogenase (menaquinone-8 & 0 protons), EC 1.6.5.3
   NADH + H+ + Menaquinone 8 -> NAD + Menaquinol 8  (cytosol)
   Genes: 375175_._22_._peg_._2059

159. galactosyltransferase I (LPS core synthesis)
   UDP-glucose + glucosyl-inner core oligosaccharide lipid A <-> UDP + galactosyl-glucosyl-inner core oligosaccharide lipid A  (cytosol)
   Genes: 375175_._22_._peg_._1436

160. quinone reductase, EC 1.6.5.2, 1.6.5.3
   NADH + H+ + 2-Demethylmenaquinone 8 -> NAD + 2-Demethylmenaquinol 8  (cytosol)
   Genes: 375175_._22_._peg_._2059

161. rxn03185, EC 2.4.99.8
   CMP-N-acetylneuraminate + GD1a <-> CMP + H+ + GT1b  (cytosol)
   Genes: 375175_._22_._peg_._1178

162. rxn02687, EC 1.1.1.379, 1.2.1.-
   NAD + (R)-Mandelate <-> NADH + H+ + Benzoylformate  (cytosol)
   Genes: 375175_._22_._peg_._2175

163. ATP:sedoheptulose 1-phosphotransferase, EC 2.7.1.3
   ATP + Volemulose <-> ADP + Sedoheptulose 1-phosphate  (cytosol)
   Genes: 375175_._22_._peg_._1659

164. reduced-riboflavin:NAD+ oxidoreductase, EC 1.5.1.30, 1.5.1.41
   NADH + 2 H+ + Riboflavin <-> NAD + Reduced riboflavin  (cytosol)
   Genes: 375175_._22_._peg_._1181

165. NAD kinase (dTTP), EC 2.7.1.23
   NAD + TTP <-> NADP + H+ + dTDP  (cytosol)
   Genes: 375175_._22_._peg_._372

166. methionyl aminopeptidase
   H2O + gly-pro-L -> Glycine + L-Proline  (cytosol)
   Genes: (375175_._22_._peg_._1946 or 375175_._22_._peg_._198) or 375175_._22_._peg_._1185

167. isotetradecanoyl-phosphatidate cytidylyltransferase, EC 2.7.7.41
   CTP + 1,2-diisotetradecanoyl-sn-glycerol 3-phosphate <-> PPi + H+ + CDP-1,2-diisotetradecanoylglycerol  (cytosol)
   Genes: 375175_._22_._peg_._838

168. lactate oxidation, EC 1.1.2.3
   L-Lactate + Ubiquinone-8 -> Pyruvate + Ubiquinol-8  (cytosol)
   Genes: 375175_._22_._peg_._1013 or 375175_._22_._peg_._2380 or 375175_._22_._peg_._249

169. 2-Acetolactate pyruvate-lyase (carboxylating), EC 2.2.1.6
   TPP + ALCTT <-> Pyruvate + 2-Hydroxyethyl-ThPP  (cytosol)
   Genes: (375175_._22_._peg_._2387 and 375175_._22_._peg_._2388) or 375175_._22_._peg_._1600

170. (S)-2-Aceto-2-hydroxybutanoate pyruvate-lyase (carboxylating), EC 2.2.1.6
   2-Oxobutyrate + 2-Hydroxyethyl-ThPP <-> TPP + 2-Aceto-2-hydroxybutanoate  (cytosol)
   Genes: 375175_._22_._peg_._2387 and 375175_._22_._peg_._2388

171. Biuret amidohydrolase, EC 3.5.1.84
   H2O + H+ + Biuret <-> CO2 + NH3 + Urea  (cytosol)
   Genes: 375175_._22_._peg_._704

172. isopentadecanoyl-lipoteichoic acid synthesis (n=24), unlinked, D-alanine substituted
   24 ATP + 24 D-Alanine + Isopentadecanoyllipoteichoic acid (n=24), linked, unsubstituted -> 24 PPi + 24 AMP + 48 H+ + Isopentadecanoyllipoteichoic acid (n=24), linked, D-alanine substituted  (cytosol)
   Genes: 375175_._22_._peg_._57

173. 14-methyl-trans-pentadec-2-enoyl-ACP:NAD+ oxidoreductase (A-specific), EC 1.3.1.0
   NADH + H+ + 14-methyl-trans-pentadec-2-enoyl-ACP -> NAD + 14-methyl-pentadecanoyl-ACP  (cytosol)
   Genes: 375175_._22_._peg_._2549

174. Undecaprenyl-diphospho-N-acetylmuramoyl-(N-acetylglucosamine)-, EC 6.3.1.2
   ATP + NH3 + Undecaprenyl-diphospho-N-acetylmuramoyl-(N-acetylglucosamine)-L-alanyl-D-glutamyl-L-lysyl-D-alanyl-D-alanine -> ADP + Phosphate + H+ + Undecaprenyl-diphospho-N-acetylmuramoyl-(N-acetylglucosamine)-L-alanyl-D-glutaminyl-L-lysyl-D-alanyl-D-alanine  (cytosol)
   Genes: 375175_._22_._peg_._1204

175. 10-methyl-trans-undec-2-enoyl-ACP:NAD+ oxidoreductase (A-specific), EC 1.3.1.0
   NADH + H+ + 10-methyl-trans-undec-2-enoyl-ACP -> NAD + 10-methyl-undecanoyl-ACP  (cytosol)
   Genes: 375175_._22_._peg_._2549

176. 10-methyl-undecanoyl-ACP:malonyl-[acyl-carrier-protein] C-acyltransferase (decarboxylating), EC 2.3.1.0
   Malonyl-acyl-carrierprotein- + 10-methyl-undecanoyl-ACP -> CO2 + ACP + 12-methyl-3-oxo-tridecanoyl-ACP  (cytosol)
   Genes: (375175_._22_._peg_._1530 or 375175_._22_._peg_._2601) and 375175_._22_._peg_._2542

177. 6-methyl-trans-hept-2-enoyl-ACP:NAD+ oxidoreductase (A-specific), EC 1.3.1.0
   NADH + H+ + 6-methyl-trans-hept-2-enoyl-ACP -> NAD + 6-methyl-heptanoyl-ACP  (cytosol)
   Genes: 375175_._22_._peg_._2549

178. 6-methyl-heptanoyl-ACP:malonyl-[acyl-carrier-protein] C-acyltransferase (decarboxylating), EC 2.3.1.0
   Malonyl-acyl-carrierprotein- + 6-methyl-heptanoyl-ACP -> CO2 + ACP + 8-methyl-3-oxo-nonanoyl-ACP  (cytosol)
   Genes: (375175_._22_._peg_._1530 or 375175_._22_._peg_._2601) and 375175_._22_._peg_._2542

179. guanylate kinase (GMP:dATP)
   H+ + dATP + GMP <-> GDP + dADP  (cytosol)
   Genes: 375175_._22_._peg_._1172

180. rxn03282, EC 1.1.1.1
   NAD + 5beta-Cholestane-3alpha,7alpha,26-triol <-> NADH + H+ + 3alpha,7alpha-Dihydroxy-5beta-cholestan-26-al  (cytosol)
   Genes: 375175_._22_._peg_._1132 or 375175_._22_._peg_._1377 or 375175_._22_._peg_._1623

181. RNA transcription
   -> RNA transcription  (cytosol)
   Genes: 375175_._22_._peg_._1152 and 375175_._22_._peg_._1552 and 375175_._22_._peg_._1586 and 375175_._22_._peg_._1587 and 375175_._22_._peg_._2078 and 375175_._22_._peg_._2079 and 375175_._22_._peg_._2103 and 375175_._22_._peg_._844 and 375175_._22_._peg_._910

182. N-Methylhexanamide amidohydrolase, EC 3.5.1.39
   H2O + N-Methylhexanamide <-> Methanamine + Hexanoate  (cytosol)
   Genes: 375175_._22_._peg_._459

183. CDP-diacylglycerol synthetase (n-C12:0), EC 2.7.7.41
   CTP + 1,2-didodecanoyl-sn-glycerol 3-phosphate <-> PPi + H+ + CDP-1,2-didodecanoylglycerol  (cytosol)
   Genes: 375175_._22_._peg_._838

184. alpha-D-Hexose 1-phosphate 1,6-phosphomutase, EC 5.4.2.2
   alpha-D-Hexose 1-phosphate <-> alpha-D-Hexose 6-phosphate  (cytosol)
   Genes: 375175_._22_._peg_._2158

185. Acetyl-CoA:maltose O-acetyltransferase, EC 2.3.1.79
   Acetyl-CoA + Maltose -> CoA + Acetyl-maltose  (cytosol)
   Genes: 375175_._22_._peg_._1135 or 375175_._22_._peg_._1812

186. isotetradecanoyl-lipoteichoic acid synthesis (n=24), unlinked, D-alanine substituted
   24 ATP + 24 D-Alanine + Isotetradecanoyllipoteichoic acid (n=24), linked, unsubstituted -> 24 PPi + 24 AMP + 48 H+ + Isotetradecanoyllipoteichoic acid (n=24), linked, D-alanine substituted  (cytosol)
   Genes: 375175_._22_._peg_._57

187. aminopeptidase, EC 3.4.13.18
   H2O + Ala-Leu -> L-Alanine + L-Leucine  (cytosol)
   Genes: (375175_._22_._peg_._1946 or 375175_._22_._peg_._198) or 375175_._22_._peg_._1185

188. Secondary_alcohol:NAD+ oxidoreductase, EC 1.1.1.1
   NAD + Secondary alcohol <-> NADH + H+ + Ketone  (cytosol)
   Genes: 375175_._22_._peg_._1132 or 375175_._22_._peg_._1377 or 375175_._22_._peg_._1623

189. myristoyl-lipoteichoic acid synthesis (n=24), linked, glucose substituted, EC 2.4.1.52
   24 UDP-glucose + Myristoyllipoteichoic acid (n=24), linked, unsubstituted <-> 24 UDP + Myristoyllipoteichoic acid (n=24), linked, glucose substituted  (cytosol)
   Genes: 375175_._22_._peg_._1868 or 375175_._22_._peg_._1869 or 375175_._22_._peg_._209 or 375175_._22_._peg_._210

190. Protein biosynthesis
   -> Protein biosynthesis  (cytosol)
   Genes: (375175_._22_._peg_._1565 or 375175_._22_._peg_._379) and 375175_._22_._peg_._1125 and 375175_._22_._peg_._1130 and 375175_._22_._peg_._1160 and 375175_._22_._peg_._1168 and 375175_._22_._peg_._1186 and 375175_._22_._peg_._1188 and 375175_._22_._peg_._1214 and 375175_._22_._peg_._1228 and 375175_._22_._peg_._1229 and 375175_._22_._peg_._1239 and 375175_._22_._peg_._1252 and 375175_._22_._peg_._1253 and 375175_._22_._peg_._1255 and 375175_._22_._peg_._1284 and 375175_._22_._peg_._1290 and 375175_._22_._peg_._1370 and 375175_._22_._peg_._1494 and 375175_._22_._peg_._1495 and 375175_._22_._peg_._1512 and 375175_._22_._peg_._1514 and 375175_._22_._peg_._1537 and 375175_._22_._peg_._1538 and 375175_._22_._peg_._1551 and 375175_._22_._peg_._1553 and 375175_._22_._peg_._1554 and 375175_._22_._peg_._1555 and 375175_._22_._peg_._1559 and 375175_._22_._peg_._1560 and 375175_._22_._peg_._1561 and 375175_._22_._peg_._1562 and 375175_._22_._peg_._1563 and 375175_._22_._peg_._1564 and 375175_._22_._peg_._1566 and 375175_._22_._peg_._1567 and 375175_._22_._peg_._1568 and 375175_._22_._peg_._1569 and 375175_._22_._peg_._1570 and 375175_._22_._peg_._1571 and 375175_._22_._peg_._1572 and 375175_._22_._peg_._1573 and 375175_._22_._peg_._1574 and 375175_._22_._peg_._1575 and 375175_._22_._peg_._1576 and 375175_._22_._peg_._1577 and 375175_._22_._peg_._1578 and 375175_._22_._peg_._1579 and 375175_._22_._peg_._1583 and 375175_._22_._peg_._1584 and 375175_._22_._peg_._1689 and 375175_._22_._peg_._1711 and 375175_._22_._peg_._2091 and 375175_._22_._peg_._2093 and 375175_._22_._peg_._2095 and 375175_._22_._peg_._2102 and 375175_._22_._peg_._217 and 375175_._22_._peg_._2408 and 375175_._22_._peg_._2423 and 375175_._22_._peg_._256 and 375175_._22_._peg_._262 and 375175_._22_._peg_._320 and 375175_._22_._peg_._321 and 375175_._22_._peg_._322 and 375175_._22_._peg_._646 and 375175_._22_._peg_._651 and 375175_._22_._peg_._686 and 375175_._22_._peg_._722 and 375175_._22_._peg_._723 and 375175_._22_._peg_._833 and 375175_._22_._peg_._884 and 375175_._22_._peg_._885 and 375175_._22_._peg_._898 and 375175_._22_._peg_._907 and 375175_._22_._peg_._908 and 375175_._22_._peg_._980

191. D-Mannitol-1-phosphate:NAD+ 5-oxidoreductase, EC 1.1.1.17
   NAD + D-mannitol-1-phosphate <-> NADH + H+ + D-fructose-6-phosphate  (cytosol)
   Genes: 375175_._22_._peg_._93 or 375175_._22_._peg_._93

192. ITP:D-fructose-6-phosphate 1-phosphotransferase, EC 2.7.1.11
   ITP + D-fructose-6-phosphate <-> H+ + IDP + D-fructose-1,6-bisphosphate  (cytosol)
   Genes: 375175_._22_._peg_._1595 or 375175_._22_._peg_._581

193. UTP:D-fructose-6-phosphate 1-phosphotransferase, EC 2.7.1.11
   UTP + D-fructose-6-phosphate <-> UDP + H+ + D-fructose-1,6-bisphosphate  (cytosol)
   Genes: 375175_._22_._peg_._1595 or 375175_._22_._peg_._581

194. ADP:D-fructose-6-phosphate 1-phosphotransferase, EC 2.7.1.146
   ADP + D-fructose-6-phosphate <-> AMP + 2 H+ + D-fructose-1,6-bisphosphate  (cytosol)
   Genes: 375175_._22_._peg_._2046

195. CTP:D-fructose-6-phosphate 1-phosphotransferase, EC 2.7.1.11
   CTP + D-fructose-6-phosphate <-> H+ + CDP + D-fructose-1,6-bisphosphate  (cytosol)
   Genes: 375175_._22_._peg_._1595 or 375175_._22_._peg_._581

196. D-mannose-6-phosphate aldose-ketose-isomerase, EC 5.3.1.8
   D-mannose-6-phosphate <-> D-fructose-6-phosphate  (cytosol)
   Genes: 375175_._22_._peg_._589

197. D-glucose-6-phosphate aldose-ketose-isomerase, EC 5.3.1.9
   D-glucose-6-phosphate <-> D-fructose-6-phosphate  (cytosol)
   Genes: 375175_._22_._peg_._575

198. CDP-diacylglycerol synthetase (n-C16:1), EC 2.7.7.41
   CTP + 1,2-dihexadec-9-enoyl-sn-glycerol 3-phosphate <-> PPi + H+ + CDP-1,2-dihexadec-9-enoylglycerol  (cytosol)
   Genes: 375175_._22_._peg_._838

199. anteisopentadecanoyl-phosphatidate cytidylyltransferase, EC 2.7.7.41
   CTP + 1,2-dianteisopentadecanoyl-sn-glycerol 3-phosphate <-> PPi + H+ + CDP-1,2-dianteisopentadecanoylglycerol  (cytosol)
   Genes: 375175_._22_._peg_._838

200. palmitoyl-lipoteichoic acid synthesis (n=24), unlinked, D-alanine substituted
   24 ATP + 24 D-Alanine + Palmitoyllipoteichoic acid (n=24), linked, unsubstituted -> 24 PPi + 24 AMP + 48 H+ + Palmitoyllipoteichoic acid (n=24), linked, D-alanine substituted  (cytosol)
   Genes: 375175_._22_._peg_._57

201. isohexadecanoyl-lipoteichoic acid synthesis (n=24), unlinked, D-alanine substituted
   24 ATP + 24 D-Alanine + Isohexadecanoyllipoteichoic acid (n=24), linked, unsubstituted -> 24 PPi + 24 AMP + 48 H+ + Isohexadecanoyllipoteichoic acid (n=24), linked, D-alanine substituted  (cytosol)
   Genes: 375175_._22_._peg_._57

202. anteisopentadecanoyl-lipoteichoic acid synthesis (n=24), linked, glucose substituted, EC 2.4.1.52
   24 UDP-glucose + Anteisopentadecanoyllipoteichoic acid (n=24), linked, unsubstituted <-> 24 UDP + Anteisopentadecanoyllipoteichoic acid (n=24), linked, glucose substituted  (cytosol)
   Genes: 375175_._22_._peg_._1868 or 375175_._22_._peg_._1869 or 375175_._22_._peg_._209 or 375175_._22_._peg_._210

203. UDPglucosamine 4-epimerase, EC 5.1.3.16
   UDP-glucosamine <-> UDP-galactosamine  (cytosol)
   Genes: 375175_._22_._peg_._1797

204. Arbutin 6-phosphate glucohydrolase, EC 3.2.1.86
   H2O + Arbutin-6P <-> D-glucose-6-phosphate + Quinol  (cytosol)
   Genes: 375175_._22_._peg_._2295

205. trehalose 6-phosphate:phosphate b-D-glucosyltransferase, EC 2.4.1.216
   Phosphate + Trehalose 6-phosphate <-> D-glucose-6-phosphate + beta-D-Glucose 1-phosphate  (cytosol)
   Genes: 375175_._22_._peg_._2159

206. 6-phospho-beta-glucosidase
   H2O + Salicin-6P -> D-glucose-6-phosphate + Saligenin  (cytosol)
   Genes: 375175_._22_._peg_._2295

207. ATP:erythritol 4-phosphotransferase, EC 2.7.1.27
   ATP + Phycite <-> ADP + D-Erythritol 4-phosphate  (cytosol)
   Genes: 375175_._22_._peg_._2115 or 375175_._22_._peg_._968

208. 3-Oxooctodecanoyl-ACP:malonyl-[acyl-carrier-protein] C-acyltransferase (decarboxylating), EC 2.3.1.0
   hexadecanoyl-acp + Malonyl-acyl-carrierprotein- -> CO2 + ACP + 3-Oxooctodecanoyl-ACP  (cytosol)
   Genes: (375175_._22_._peg_._1530 or 375175_._22_._peg_._2601) and 375175_._22_._peg_._2542

209. rxn04132
   H2O + 5-Hydroxyisourate -> CO2 + H+ + (R)-Allantoin  (cytosol)

210. L-Lactate dehydrogenase (menaquinone), EC 1.1.2.3
   L-Lactate + Menaquinone 8 -> Pyruvate + Menaquinol 8  (cytosol)
   Genes: 375175_._22_._peg_._1013 or 375175_._22_._peg_._2380 or 375175_._22_._peg_._249

211. anteisopentadecanoyl-lipoteichoic acid synthesis (n=24), unlinked, D-alanine substituted
   24 ATP + 24 D-Alanine + Anteisopentadecanoyllipoteichoic acid (n=24), linked, unsubstituted -> 24 PPi + 24 AMP + 47 H+ + Anteisopentadecanoyllipoteichoic acid (n=24), linked, D-alanine substituted  (cytosol)
   Genes: 375175_._22_._peg_._57

212. ATP:protein-L-histidine N(pi)-phosphotransferase, EC 2.7.13.1
   ATP + Protein histidine <-> ADP + H+ + Protein N-pros-phosphohistidine  (cytosol)
   Genes: 375175_._22_._peg_._1883 or 375175_._22_._peg_._2125 or 375175_._22_._peg_._541

213. L-Serine hydro-lyase (adding homocysteine), EC 4.2.1.22
   L-Serine + Selenohomocysteine <-> H2O + Selenocystathionine  (cytosol)
   Genes: 375175_._22_._peg_._2027

214. isotetradecanoyl-lipoteichoic acid synthesis (n=24), linked, glucose substituted, EC 2.4.1.52
   24 UDP-glucose + Isotetradecanoyllipoteichoic acid (n=24), linked, unsubstituted <-> 24 UDP + Isotetradecanoyllipoteichoic acid (n=24), linked, glucose substituted  (cytosol)
   Genes: 375175_._22_._peg_._1868 or 375175_._22_._peg_._1869 or 375175_._22_._peg_._209 or 375175_._22_._peg_._210

215. CDP-diacylglycerol synthetase (n-C18:1), EC 2.7.7.41
   CTP + 1,2-dioctadec-11-enoyl-sn-glycerol 3-phosphate <-> PPi + H+ + CDP-1,2-dioctadec-11-enoylglycerol  (cytosol)
   Genes: 375175_._22_._peg_._838

216. rxn06750, EC 2.4.99.8
   CMP-N-acetylneuraminate + GM2 <-> CMP + H+ + GD2  (cytosol)
   Genes: 375175_._22_._peg_._1178

217. CDP-diacylglycerol synthetase (n-C16:0), EC 2.7.7.41
   CTP + 1,2-dihexadecanoyl-sn-glycerol 3-phosphate <-> PPi + H+ + CDP-1,2-dihexadecanoylglycerol  (cytosol)
   Genes: 375175_._22_._peg_._838

218. PPTT, EC 2.5.1.-, 2.5.1.33
   Isopentenyldiphosphate + pendp -> PPi + H+ + all-trans-Hexaprenyl diphosphate  (cytosol)
   Genes: 375175_._22_._peg_._1506 or 375175_._22_._peg_._1505

219. trans-hexaprenyltranstransferase, EC 2.5.1.-, 2.5.1.30
   Isopentenyldiphosphate + all-trans-Hexaprenyl diphosphate -> PPi + H+ + all-trans-Heptaprenyl diphosphate  (cytosol)
   Genes: 375175_._22_._peg_._1505 and 375175_._22_._peg_._1506

220. rxn12008, EC 2.5.1.-
   Isopentenyldiphosphate + all-trans-Heptaprenyl diphosphate -> PPi + H+ + Farnesylfarnesylgeraniol  (cytosol)

221. 4-methyl-trans-pent-2-enoyl-ACP:NAD+ oxidoreductase (A-specific), EC 1.3.1.0
   NADH + H+ + 4-methyl-trans-pent-2-enoyl-ACP -> NAD + 4-methyl-pentanoyl-ACP  (cytosol)
   Genes: 375175_._22_._peg_._2549

222. 4-methyl-pentanoyl-ACP:malonyl-[acyl-carrier-protein] C-acyltransferase (decarboxylating), EC 2.3.1.0
   Malonyl-acyl-carrierprotein- + 4-methyl-pentanoyl-ACP -> CO2 + ACP + 6-methyl-3-oxo-heptanoyl-ACP  (cytosol)
   Genes: (375175_._22_._peg_._1530 or 375175_._22_._peg_._2601) and 375175_._22_._peg_._2542

223. 12-methyl-trans-tridec-2-enoyl-ACP:NAD+ oxidoreductase (A-specific), EC 1.3.1.0
   NADH + H+ + 12-methyl-trans-tridec-2-enoyl-ACP -> NAD + 12-methyl-tridecanoyl-ACP  (cytosol)
   Genes: 375175_._22_._peg_._2549

224. 12-methyl-tridecanoyl-ACP:malonyl-[acyl-carrier-protein] C-acyltransferase (decarboxylating), EC 2.3.1.0
   Malonyl-acyl-carrierprotein- + 12-methyl-tridecanoyl-ACP -> CO2 + ACP + 14-methyl-3-oxo-pentadecanoyl-ACP  (cytosol)
   Genes: (375175_._22_._peg_._1530 or 375175_._22_._peg_._2601) and 375175_._22_._peg_._2542

225. [Protein]-L-serine epimerase, EC 5.1.1.16
   Protein serine <-> [Protein]-D-serine  (cytosol)
   Genes: 375175_._22_._peg_._1360

226. ADP:D-ribose-5-phosphate adenylyltransferase, EC 2.7.7.35
   ADP + ribose-5-phosphate <-> Phosphate + ADPribose  (cytosol)
   Genes: 375175_._22_._peg_._1435

227. CMP-N-acetylneuraminate:alpha-N-acetylneuraminyl-2,3-beta-D-galactoside alpha-2,8-N-acetylneuraminyltransferase, EC 2.4.99.8
   CMP-N-acetylneuraminate + alpha-N-Acetylneuraminyl-2,3-beta-D-galactosyl-R <-> CMP + H+ + alpha-N-Acetylneuraminyl-2,8-alpha-N-acetylneuraminyl-2,3-beta-D- galactosyl-R  (cytosol)
   Genes: 375175_._22_._peg_._1178

228. S-Methyl-3-phospho-1-thio-D-glycerate phosphohydrolase, EC 3.1.3.14
   H2O + S-Methyl-3-phospho-1-thio-D-glycerate <-> Phosphate + H+ + S-Methyl-1-thio-D-glycerate  (cytosol)
   Genes: 375175_._22_._peg_._1759

229. isohexadecanoyl-lipoteichoic acid synthesis (n=24), linked, glucose substituted, EC 2.4.1.52
   24 UDP-glucose + Isohexadecanoyllipoteichoic acid (n=24), linked, unsubstituted <-> 24 UDP + Isohexadecanoyllipoteichoic acid (n=24), linked, glucose substituted  (cytosol)
   Genes: 375175_._22_._peg_._1868 or 375175_._22_._peg_._1869 or 375175_._22_._peg_._209 or 375175_._22_._peg_._210

230. Lysolecithin 2,3-acylmutase, EC 5.4.1.1
   3-Lysolecithin <-> 2-Lysolecithin  (cytosol)
   Genes: 375175_._22_._peg_._489 or 375175_._22_._peg_._529

231. CoA,glutathione:NADP+ oxidoreductase (disulfide-forming), EC 1.8.1.10
   NADP + CoA + GSH <-> NADPH + CoA-glutathione  (cytosol)
   Genes: 375175_._22_._peg_._1985

232. isopentadecanoyl-phosphatidate cytidylyltransferase, EC 2.7.7.41
   CTP + 1,2-diisopentadecanoyl-sn-glycerol 3-phosphate <-> PPi + H+ + CDP-1,2-diisopentadecanoylglycerol  (cytosol)
   Genes: 375175_._22_._peg_._838

233. Dihydrolipoamide:NAD+ oxidoreductase, EC 1.8.1.4
   NAD + Dihydrolipoamide <-> NADH + H+ + Lipoamide  (cytosol)
   Genes: 375175_._22_._peg_._2179

234. 6-phospho-beta-D-glucosyl-(1->4)-D-glucose 6-phosphoglucohydrolase, EC 3.2.1.86
   H2O + cellobiose 6-phoshate -> D-Glucose + D-glucose-6-phosphate  (cytosol)
   Genes: 375175_._22_._peg_._2295 or 375175_._22_._peg_._2295

235. D-glucose aldose-ketose-isomerase, EC 5.3.1.5
   D-Glucose <-> D-Fructose  (cytosol)
   Genes: 375175_._22_._peg_._575

236. 8-methyl-trans-non-2-enoyl-ACP:NAD+ oxidoreductase (A-specific), EC 1.3.1.0
   NADH + H+ + 8-methyl-trans-non-2-enoyl-ACP -> NAD + 8-methyl-nonanoyl-ACP  (cytosol)
   Genes: 375175_._22_._peg_._2549

237. 8-methyl-nonanoyl-ACP:malonyl-[acyl-carrier-protein] C-acyltransferase (decarboxylating), EC 2.3.1.0
   Malonyl-acyl-carrierprotein- + 8-methyl-nonanoyl-ACP -> CO2 + ACP + 10-methyl-3-oxo-undecanoyl-ACP  (cytosol)
   Genes: (375175_._22_._peg_._1530 or 375175_._22_._peg_._2601) and 375175_._22_._peg_._2542

238. Undecaprenyl-diphospho-N-acetylmuramoyl-(N-acetylglucosamine)-, EC 6.3.1.2
   ATP + NH3 + Undecaprenyl-diphospho-N-acetylmuramoyl--N-acetylglucosamine-L-ala-D-glu-meso-2-6-diaminopimeloyl-D-ala-D-ala -> ADP + Phosphate + H+ + Undecaprenyl-diphospho-N-acetylmuramoyl-(N-acetylglucosamine)-L-alanyl-D-glutaminyl-meso-2,6-diaminopimeloyl-D-alanyl-D-alanine  (cytosol)
   Genes: 375175_._22_._peg_._1204

239. adenylate kinase (Inorganic triphosphate)
   AMP + Triphosphate <-> ADP + PPi  (cytosol)
   Genes: 375175_._22_._peg_._1557

240. rxn04133
   H2O + 5-Hydroxyisourate -> CO2 + H+ + Allantoin  (cytosol)

241. hydrogen peroxide reductase (thioredoxin), EC 1.11.1.-
   H2O2 + trdrd -> 2 H2O + trdox  (cytosol)
   Genes: Thioredoxin

242. trans-Octodec-2-enoyl-ACP:NAD+ oxidoreductase (A-specific), EC 1.3.1.0
   NADH + H+ + trans-Octodec-2-enoyl-ACP -> NAD + Octodecanoyl-ACP  (cytosol)
   Genes: 375175_._22_._peg_._2549

243. rxn06759, EC 2.4.99.8
   CMP-N-acetylneuraminate + GM1 <-> CMP + H+ + GD1b  (cytosol)
   Genes: 375175_._22_._peg_._1178

244. CDP-diacylglycerol synthetase (n-C14:0), EC 2.7.7.41
   CTP + 1,2-ditetradecanoyl-sn-glycerol 3-phosphate <-> PPi + H+ + CDP-1,2-ditetradecanoylglycerol  (cytosol)
   Genes: 375175_._22_._peg_._838

245. 2-dehydropantoate formaldehyde-lyase (3-methyl-2-oxobutanoate-forming), EC 2.1.2.11, 4.1.2.12
   2-Dehydropantoate <-> Formaldehyde + 3-Methyl-2-oxobutanoate  (cytosol)
   Genes: 375175_._22_._peg_._2202

246. formaldehyde:NAD+ oxidoreductase (mycothiol-formylating), EC 1.2.1.-, 1.2.1.66
   NAD + Formaldehyde + Mycothiol <-> NADH + H+ + S-Formylmycothiol  (cytosol)
   Genes: 375175_._22_._peg_._2175

247. CDP-glycerol:poly(glycerophosphate) glycerophosphotransferase, EC 2.7.8.12
   45 CDPglycerol + N-Acetyl-beta-D-mannosaminyl-1,4-N-acetyl-D- glucosaminyldiphosphoundecaprenol -> 45 CMP + 45 H+ + Prenol-45n teichoic acid  (cytosol)

248. Poly(glycerol-phosphate) alpha-glucosyltransferase, EC 2.4.1.52
   45 UDP-glucose + Prenol-45n teichoic acid <-> 45 UDP + Prenol-45n teichoic acid-glucose substituted  (cytosol)
   Genes: 375175_._22_._peg_._1868 or 375175_._22_._peg_._1869 or 375175_._22_._peg_._209 or 375175_._22_._peg_._210

249. D-alanine-poly(phosphoribitol) ligase, EC 6.1.1.13
   45 ATP + 45 D-Alanine + Prenol-45n teichoic acid -> 45 PPi + 45 AMP + 90 H+ + Prenol-45n teichoic acid-alanine substituted  (cytosol)
   Genes: 375175_._22_._peg_._54 and 375175_._22_._peg_._55 and 375175_._22_._peg_._57

250. Lysophospholipase L1 (2-acylglycerophosphoglycerol, n-C18:0) (periplasm), EC 3.1.1.5
   H+ + ocdca + Glycerophosphoglycerol -> H2O + 1-Acyl-sn-glycero-3-phosphoglycerol octadecanoyl  (cytosol)

251. Phospholipase A2 (phosphatidylglycerol, n-C18:0) (periplasm), EC 3.1.1.4
   H+ + ocdca + 1-Acyl-sn-glycero-3-phosphoglycerol octadecanoyl -> H2O + Phosphatidylglycerol dioctadecanoyl  (cytosol)

252. stearoyl-cardiolipin synthase
   2 Phosphatidylglycerol dioctadecanoyl -> Glycerol + Stearoylcardiolipin (B. subtilis)  (cytosol)

253. 2-octaprenylphenol hydroxylase
   O2 + 2 2-Octaprenylphenol -> 2 2-Octaprenyl-6-hydroxyphenol  (cytosol)

254. TECA4S
   H2O + 30 UDP-glucose + 30 UDP-N-acetyl-D-galactosamine -> 30 UDP + 30 H+ + 30 UMP + tcam  (cytosol)

255. Adenosine 3',5'-bisphosphate 3'-phosphohydrolase, EC 3.1.3.7
   H2O + Adenosine 3-5-bisphosphate -> Phosphate + AMP  (cytosol)

256. Squalene epoxidase, endoplasmic reticular (NAD)
   H2O + NAD + Squalene 2,3-oxide -> NADH + O2 + H+ + Supraene  (cytosol)

257. Lysophospholipase L2 (2-acylglycerophosphoethanolamine, n-C18:0), EC 3.1.1.5
   H+ + Glycerophosphoethanolamine + ocdca -> H2O + 2-Acyl-sn-glycero-3-phosphoethanolamine (n-C18:0)  (cytosol)

258. Phospholipase A1 (phosphatidylethanolamine, n-C18:0) (periplasm), EC 3.1.1.32
   H+ + ocdca + 2-Acyl-sn-glycero-3-phosphoethanolamine (n-C18:0) -> H2O + phosphatidylethanolamine dioctadecanoyl  (cytosol)

259. S-adenosylmethione:2-demthylmenaquinone methyltransferase (menaquinone 7)
   S-Adenosyl-homocysteine + H+ + Menaquinone 7 -> S-Adenosyl-L-methionine + 2dmmq7  (cytosol)

260. 1,4-dihydroxy-2-naphthoate octaprenyltransferase
   NADH + CO2 + PPi + H+ + 2dmmq7 -> NAD + 1-4-Dihydroxy-2-naphthoate + all-trans-Heptaprenyl diphosphate  (cytosol)

261. 2-octaprenyl-6-methoxyphenol hydroxylase
   O2 + 2-Octaprenyl-6-methoxyphenol -> H2O + 2-Octaprenyl-6-methoxy-1,4-benzoquinone  (cytosol)

262. biotin-carboxyl-carrier-protein:carbon-dioxide ligase (ADP-forming), EC 6.3.4.14
   ATP + H2CO3 + Holo-[carboxylase] <-> ADP + Phosphate + H+ + Carboxybiotin-carboxyl-carrier protein  (cytosol)
   Genes: (375175_._22_._peg_._1529 or 375175_._22_._peg_._1891 or 375175_._22_._peg_._2543) and (375175_._22_._peg_._1890 or 375175_._22_._peg_._2546) and 375175_._22_._peg_._1326

263. Acetyl-CoA:carbon-dioxide ligase (ADP-forming), EC 6.4.1.2
   Acetyl-CoA + Carboxybiotin-carboxyl-carrier protein -> Malonyl-CoA + Holo-[carboxylase]  (cytosol)
   Genes: (375175_._22_._peg_._1526 or 375175_._22_._peg_._2548) and (375175_._22_._peg_._1527 or 375175_._22_._peg_._2547)